Transport, Peroxisomal in an organism or community that the file does not name
Subsystem of Renz2020 - GEM of Human alveolar macrophage with SARS-CoV-2 (MSBIDynamics/HMPV-Host-VBOF), a genome-scale metabolic model of an organism or community that the file does not name. It holds 71 reactions.
The model file names no subsystems; reactions are grouped by the subsystem or pathway that their identifiers have in BiGG, VMH, KEGG or MetaCyc, so a group may be only a fragment of its pathway.

- Acetoacetate [cytoplasm] <=> Acetoacetate [peroxisome]. Acetoacetate transport via diffusion, glyoxysome, no gene assigned. Rhea 29751, 29752; MetaNetX MNXR95208.
- Acetaldehyde [peroxisome] <=> Acetaldehyde [cytoplasm]. Acetaldehyde transport via diffusion, glyoxysome, no gene assigned. MetaNetX MNXR95212.
- Acyl-dihydroxyacetone phosphate [cytoplasm] <=> Acyl-dihydroxyacetone phosphate [peroxisome]. Intracellular transport (peroxisome), no gene assigned. MetaNetX MNXR95448.
- ADP [cytoplasm] <=> ADP [peroxisome]. ADP transporter, peroxisomal, no gene assigned. MetaNetX MNXR95484.
- Adrenyl coenzyme A [cytoplasm] <=> Adrenyl coenzyme A [peroxisome]. Fatty acid intracellular transport, no gene assigned. MetaNetX MNXR95485.
- 1-alkyldihydroxyacetone phosphate [cytoplasm] <=> 1-alkyldihydroxyacetone phosphate [peroxisome]. Alkyl glycerol phosphate transport, no gene assigned. MetaNetX MNXR95616.
- 2-Oxoglutarate [cytoplasm] <=> 2-Oxoglutarate [peroxisome]. AKG transporter  peroxisome, no gene assigned. MetaNetX MNXR95663.
- AMP [cytoplasm] <=> AMP [peroxisome]. AMP transporter, peroxisome, no gene assigned. MetaNetX MNXR95830.
- Arachidyl coenzyme A [cytoplasm] <=> Arachidyl coenzyme A [peroxisome]. Fatty acid intracellular transport, no gene assigned. MetaNetX MNXR95914.
- C20:4-CoA [cytoplasm] <=> C20:4-CoA [peroxisome]. Fatty acid intracellular transport, no gene assigned. MetaNetX MNXR95917.
- asp-D [peroxisome] <=> asp-D [cytoplasm]. D-aspartate transport, peroxisomal, no gene assigned. MetaNetX MNXR96081.
- ATP [cytoplasm] <=> ATP [peroxisome]. ATP transporter, peroxisomal, no gene assigned. MetaNetX MNXR96140.
- Cervonyl coenzyme A [cytoplasm] <=> Cervonyl coenzyme A [peroxisome]. Fatty acid intracellular transport, no gene assigned. MetaNetX MNXR96402.
- Clupanodonyl CoA [cytoplasm] <=> Clupanodonyl CoA [peroxisome]. Fatty acid intracellular transport, no gene assigned. MetaNetX MNXR96770.
- CO2 [cytoplasm] <=> CO2 [peroxisome]. CO2 peroxisomal transport, no gene assigned. MetaNetX MNXR96810.
- CoA [cytoplasm] <=> CoA [peroxisome]. Coenzyme A transport, peroxisomal, no gene assigned. MetaNetX MNXR96815.
- L-Carnitine [cytoplasm] + Propionyl-carnitine [peroxisome] => Propionyl-carnitine [cytoplasm] + L-Carnitine [peroxisome]. Carnitine-propcarnitine carrier, peroxisomal, no gene assigned. MetaNetX MNXR96897.
- L-Carnitine [cytoplasm] + O Acetylcarnitine [peroxisome] => O Acetylcarnitine [cytoplasm] + L-Carnitine [peroxisome]. Carnitine acetylcarnitine carrier  peroxisomal, no gene assigned. Rhea 49910, 49908; MetaNetX MNXR96898.
- 4,8 dimethylnonanoyl carnitine [peroxisome] <=> 4,8 dimethylnonanoyl carnitine [mitochondrion]. Carnitine transport peroxisome to mitochondria, no gene assigned. MetaNetX MNXR96433.
- Docosa-4,7,10,13,16-pentaenoyl coenzyme A [cytoplasm] <=> Docosa-4,7,10,13,16-pentaenoyl coenzyme A [peroxisome]. Fatty acid intracellular transport, no gene assigned. MetaNetX MNXR97194.
- 3alpha,7alpha-Dihydroxy-5beta-cholestanate [mitochondrion] <=> 3alpha,7alpha-Dihydroxy-5beta-cholestanate [peroxisome]. Lipid, flip-flop intracellular transport, no gene assigned. MetaNetX MNXR97377.
- Ethanol [cytoplasm] <=> Ethanol [peroxisome]. Ethanol transport via diffusion, glyoxysome, no gene assigned. Rhea 35267, 35268; MetaNetX MNXR97980.
- FADH2 [cytoplasm] <=> FADH2 [peroxisome]. FADH2 transport, glyoxysome, no gene assigned. MetaNetX MNXR99212.
- FAD [cytoplasm] <=> FAD [peroxisome]. FAD transport by free diffusion, glyoxysome, no gene assigned. MetaNetX MNXR99217.
- Farnesyl diphosphate [peroxisome] <=> Farnesyl diphosphate [cytoplasm]. Lipid, flip-flop intracellular transport, no gene assigned. MetaNetX MNXR99646.
- Farnesyl diphosphate [peroxisome] <=> Farnesyl diphosphate [endoplasmic_reticulum]. Lipid, flip-flop intracellular transport, no gene assigned. MetaNetX MNXR99646.
- Glycocholate [peroxisome] <=> Glycocholate [cytoplasm]. Bile acid intracellular transport, no gene assigned. MetaNetX MNXR100073.
- Glyoxylate [cytoplasm] <=> Glyoxylate [peroxisome]. Glyoxylate transport  peroxisomal, no gene assigned. Rhea 29726, 29723; MetaNetX MNXR100306.
- Glycolate [cytoplasm] => Glycolate [peroxisome]. Glycolate transport, glyoxysome, no gene assigned. Rhea 29450, 29447; MetaNetX MNXR100333.
- Glycine [cytoplasm] <=> Glycine [peroxisome]. Glycine passive transport to peroxisome, no gene assigned. MetaNetX MNXR100371.
- Hydrogen peroxide [cytoplasm] <=> Hydrogen peroxide [peroxisome]. Hydrogen peroxide transport via diffusion, glyoxysome, no gene assigned. MetaNetX MNXR98640.
- H2O [cytoplasm] <=> H2O [peroxisome]. H2O transport  peroxisomal, no gene assigned. Rhea 29670, 29667; MetaNetX MNXR98641.
- Trans-Hexadec-2-enoyl-CoA [cytoplasm] <=> Trans-Hexadec-2-enoyl-CoA [peroxisome]. Hdd2coa intracellular transport, no gene assigned. MetaNetX MNXR100584.
- Hexacosanoyl CoA n C260CoA [cytoplasm] <=> Hexacosanoyl CoA n C260CoA [peroxisome]. Fatty acid intracellular transport, no gene assigned. MetaNetX MNXR100615.
- Hydroxymethylglutaryl CoA C27H39N7O20P3S [cytoplasm] <=> Hydroxymethylglutaryl CoA [peroxisome]. Hydroxymethylglutaryl-CoA reversible peroxisomal transport, no gene assigned. MetaNetX MNXR100661.
- Hydroxypyruvate [cytoplasm] <=> Hydroxypyruvate [peroxisome]. Hydroxypyruate transport, peroxisomal, no gene assigned. MetaNetX MNXR100702.
- Hypoxanthine [cytoplasm] => Hypoxanthine [peroxisome]. Hypoxanthine diffusion in peroxisome, no gene assigned. MetaNetX MNXR100749.
- H+ [cytoplasm] <=> H+ [peroxisome]. H transporter, peroxisome, no gene assigned. Rhea 34979, 34980; MetaNetX MNXR100765.
- Isopentenyl diphosphate [peroxisome] <=> Isopentenyl diphosphate [cytoplasm]. Isopentenyl diphosphate transport (peroxisome), no gene assigned. MetaNetX MNXR100876.
- Lignocericyl coenzyme A [cytoplasm] <=> Lignocericyl coenzyme A [peroxisome]. Fatty acid intracellular transport, no gene assigned. MetaNetX MNXR101062.
- lys-L [cytoplasm] => lys-L [peroxisome]. L-lysine transport, peroxisomal (irreversible), no gene assigned. MetaNetX MNXR101269.
- NADH [cytoplasm] => NADH [peroxisome]. NADH transporter, peroxisome, no gene assigned. MetaNetX MNXR101881.
- NADPH [cytoplasm] => NADPH [peroxisome]. NADPH transport, glyoxysome, no gene assigned. MetaNetX MNXR101894.
- NADP+ [peroxisome] => NADP+ [cytoplasm]. NADP transport, glyoxysome, no gene assigned. MetaNetX MNXR101896.
- NADH [peroxisome] => NADH [cytoplasm]. NAD transporter, peroxisome, no gene assigned. MetaNetX MNXR101881.
- Sodium [cytoplasm] <=> Sodium [peroxisome]. Sodium transport via diffusion (perioxisome), no gene assigned. Rhea 34966, 34963; MetaNetX MNXR101804.
- Ammonium [cytoplasm] <=> Ammonium [peroxisome]. Ammonia peroxisomal transport, no gene assigned. Rhea 28747, 28748; MetaNetX MNXR101950.
- Nervonyl coenzyme A [cytoplasm] <=> Nervonyl coenzyme A [peroxisome]. Fatty acid intracellular transport, no gene assigned. MetaNetX MNXR102020.
- Superoxide anion [cytoplasm] <=> Superoxide anion [peroxisome]. Superoxide anion transport via diffusion (peroxisome), no gene assigned. MetaNetX MNXR102089.
- O2 [cytoplasm] <=> O2 [peroxisome]. O2 transport glycosome, no gene assigned. MetaNetX MNXR102090.
- Octanoyl-CoA (n-C8:0CoA) [cytoplasm] <=> Octanoyl-CoA (n-C8:0CoA) [peroxisome]. Fatty acid intracellular transport, no gene assigned. MetaNetX MNXR102138.
- Octadecenoyl-CoA (n-C18:1CoA) [cytoplasm] <=> Octadecenoyl-CoA (n-C18:1CoA) [peroxisome]. Fatty acid intracellular transport, no gene assigned. MetaNetX MNXR102156.
- Oxalate [peroxisome] => Oxalate [cytoplasm]. Oxalate transport out of peroxisome, no gene assigned. MetaNetX MNXR102238.
- Palmitoyl-CoA (n-C16:0CoA) [cytoplasm] <=> Palmitoyl-CoA (n-C16:0CoA) [peroxisome]. Fatty acid intracellular transport, no gene assigned. MetaNetX MNXR103046.
- Diphosphate [cytoplasm] <=> Diphosphate [peroxisome]. Diphosphate transporter, peroxisome, no gene assigned. MetaNetX MNXR103112.
- Pristanoyl-CoA; 2,6,10,14-tetramethylpentadecanoyl-CoA [peroxisome] <=> Pristanoyl-CoA; 2,6,10,14-tetramethylpentadecanoyl-CoA [cytoplasm]. Pristcoa peroxisomal transport, no gene assigned. MetaNetX MNXR103184.
- Pristanic acid [peroxisome] <=> Pristanic acid [cytoplasm]. Prist peroxisomal transport, no gene assigned. MetaNetX MNXR103185.
- Rtotal c [cytoplasm] <=> Rtotal c [peroxisome]. Fatty acid intracellular transport, no gene assigned. Rhea 38881, 38882; MetaNetX MNXR127302.
- Sarcosine [cytoplasm] => Sarcosine [peroxisome]. Sarcosine transport (peroxisomal), no gene assigned. MetaNetX MNXR104273.
- Phytanoyl-CoA(4-) [cytoplasm] <=> Phytanoyl-CoA(4-) [peroxisome]. Sterol carrier protein 2, no gene assigned. MetaNetX MNXR104293.
- 4,8 dimethylnonanoyl-CoA [cytoplasm] <=> 4,8 dimethylnonanoyl-CoA [peroxisome]. Sterol carrier protein 2, no gene assigned. MetaNetX MNXR104294.
- ser-L [cytoplasm] <=> ser-L [peroxisome]. L-serine transport, peroxisomal, no gene assigned. Rhea 35031, 35032; MetaNetX MNXR104354.
- Stearoyl-CoA (n-C18:0CoA) [cytoplasm] <=> Stearoyl-CoA (n-C18:0CoA) [peroxisome]. Fatty acid intracellular transport, no gene assigned. MetaNetX MNXR104598.
- Taurocholic acid [peroxisome] <=> Taurocholic acid [cytoplasm]. Bile acid intracellular transport, no gene assigned. MetaNetX MNXR104745.
- Tetracosahexaenoyl coenzyme A [cytoplasm] <=> Tetracosahexaenoyl coenzyme A [peroxisome]. Fatty acid intracellular transport, no gene assigned. MetaNetX MNXR104782.
- Tetracosapentaenoyl coenzyme A, n-3 [cytoplasm] <=> Tetracosapentaenoyl coenzyme A, n-3 [peroxisome]. Fatty acid intracellular transport, no gene assigned. MetaNetX MNXR104784.
- Tetracosapentaenoyl coenzyme A, n-6 [cytoplasm] <=> Tetracosapentaenoyl coenzyme A, n-6 [peroxisome]. Fatty acid intracellular transport, no gene assigned. MetaNetX MNXR104788.
- Tetracosatetraenoyl coenzyme A [cytoplasm] <=> Tetracosatetraenoyl coenzyme A [peroxisome]. Fatty acid intracellular transport, no gene assigned. MetaNetX MNXR104792.
- 3alpha,7alpha,12alpha-Trihydroxy-5beta-cholestanoate [mitochondrion] <=> 3alpha,7alpha,12alpha-Trihydroxy-5beta-cholestanoate [peroxisome]. Lipid, flip-flop intracellular transport, no gene assigned. MetaNetX MNXR104803.
- Timnodonyl coenzyme A [cytoplasm] <=> Timnodonyl coenzyme A [peroxisome]. Fatty acid intracellular transport, no gene assigned. MetaNetX MNXR104902.
- Xanthine [cytoplasm] => Xanthine [peroxisome]. Xanthine diffusion in peroxisome, no gene assigned. MetaNetX MNXR105226.